# Fatty acid metabolism - Acinetobacter sp. NyZ410
KEGG pathway acny01212
Organism: Acinetobacter sp. NyZ410 (Prokaryotes > Bacteria > other Gammaproteobacteria > Acinetobacter)
Derived from the reference map by orthology, which does not show that the pathway is active here.
Only part of this genome's gene assignments is listed here.
Class: Pathway map

## beta-Oxidation (module M00087, complete in this genome)
1. Palmitoyl-CoA => trans-Hexadec-2-enoyl-CoA. Reaction R01279.
2. trans-Hexadec-2-enoyl-CoA <=> (S)-3-Hydroxyhexadecanoyl-CoA. (S)-3-Hydroxyhexadecanoyl-CoA <=> trans-Hexadec-2-enoyl-CoA + H2O (R04738, EC 4.2.1.17). Catalysed by 3-hydroxyacyl-CoA dehydrogenase / enoyl-CoA hydratase / 3-hydroxybutyryl-CoA epimerase / enoyl-CoA isomerase: fadB (MTO68_01350).
3. (S)-3-Hydroxyhexadecanoyl-CoA <=> 3-Oxopalmitoyl-CoA. (S)-3-Hydroxyhexadecanoyl-CoA + NAD+ <=> 3-Oxopalmitoyl-CoA + NADH + H+ (R04737, EC 1.1.1.35). Catalysed by 3-hydroxyacyl-CoA dehydrogenase / enoyl-CoA hydratase / 3-hydroxybutyryl-CoA epimerase / enoyl-CoA isomerase: fadB.
4. 3-Oxopalmitoyl-CoA <=> Tetradecanoyl-CoA + Acetyl-CoA. Tetradecanoyl-CoA + Acetyl-CoA <=> CoA + 3-Oxopalmitoyl-CoA (R03991, EC 2.3.1.16). Catalysed by acetyl-CoA acyltransferase: fadA (MTO68_01345).
5. Tetradecanoyl-CoA => trans-Tetradec-2-enoyl-CoA. Reaction R03990.
6. trans-Tetradec-2-enoyl-CoA <=> (S)-3-Hydroxytetradecanoyl-CoA. (S)-3-Hydroxytetradecanoyl-CoA <=> trans-Tetradec-2-enoyl-CoA + H2O (R04740, EC 4.2.1.17). Catalysed by 3-hydroxyacyl-CoA dehydrogenase / enoyl-CoA hydratase / 3-hydroxybutyryl-CoA epimerase / enoyl-CoA isomerase: fadB.
7. (S)-3-Hydroxytetradecanoyl-CoA <=> 3-Oxotetradecanoyl-CoA. (S)-3-Hydroxytetradecanoyl-CoA + NAD+ <=> 3-Oxotetradecanoyl-CoA + NADH (R04739, EC 1.1.1.35). Catalysed by 3-hydroxyacyl-CoA dehydrogenase / enoyl-CoA hydratase / 3-hydroxybutyryl-CoA epimerase / enoyl-CoA isomerase: fadB.
8. 3-Oxotetradecanoyl-CoA <=> Lauroyl-CoA + Acetyl-CoA. Lauroyl-CoA + Acetyl-CoA <=> CoA + 3-Oxotetradecanoyl-CoA (R03858, EC 2.3.1.16). Catalysed by acetyl-CoA acyltransferase: fadA.
9. Lauroyl-CoA => 2-trans-Dodecenoyl-CoA. Reaction R03857.
10. 2-trans-Dodecenoyl-CoA <=> (S)-3-Hydroxydodecanoyl-CoA. (S)-3-Hydroxydodecanoyl-CoA <=> 2-trans-Dodecenoyl-CoA + H2O (R04170, EC 4.2.1.17). Catalysed by 3-hydroxyacyl-CoA dehydrogenase / enoyl-CoA hydratase / 3-hydroxybutyryl-CoA epimerase / enoyl-CoA isomerase: fadB.
11. (S)-3-Hydroxydodecanoyl-CoA <=> 3-Oxododecanoyl-CoA. (S)-3-Hydroxydodecanoyl-CoA + NAD+ <=> 3-Oxododecanoyl-CoA + NADH + H+ (R04741, EC 1.1.1.35). Catalysed by 3-hydroxyacyl-CoA dehydrogenase / enoyl-CoA hydratase / 3-hydroxybutyryl-CoA epimerase / enoyl-CoA isomerase: fadB.
12. 3-Oxododecanoyl-CoA <=> Decanoyl-CoA + Acetyl-CoA. Decanoyl-CoA + Acetyl-CoA <=> CoA + 3-Oxododecanoyl-CoA (R04742, EC 2.3.1.16). Catalysed by acetyl-CoA acyltransferase: fadA.
13. Decanoyl-CoA => trans-Dec-2-enoyl-CoA. Reaction R04754.
14. trans-Dec-2-enoyl-CoA <=> (S)-Hydroxydecanoyl-CoA. (S)-Hydroxydecanoyl-CoA <=> trans-Dec-2-enoyl-CoA + H2O (R04744, EC 4.2.1.17). Catalysed by 3-hydroxyacyl-CoA dehydrogenase / enoyl-CoA hydratase / 3-hydroxybutyryl-CoA epimerase / enoyl-CoA isomerase: fadB.
15. (S)-Hydroxydecanoyl-CoA <=> 3-Oxodecanoyl-CoA. Reaction R04743.
16. 3-Oxodecanoyl-CoA <=> Octanoyl-CoA + Acetyl-CoA. Octanoyl-CoA + Acetyl-CoA <=> CoA + 3-Oxodecanoyl-CoA (R03778, EC 2.3.1.16). Catalysed by acetyl-CoA acyltransferase: fadA.
17. Octanoyl-CoA => trans-Oct-2-enoyl-CoA. Reaction R03777.
18. trans-Oct-2-enoyl-CoA <=> (S)-3-Hydroxyoctanoyl-CoA. (S)-3-Hydroxyoctanoyl-CoA <=> trans-Oct-2-enoyl-CoA + H2O (R04746, EC 4.2.1.17). Catalysed by 3-hydroxyacyl-CoA dehydrogenase / enoyl-CoA hydratase / 3-hydroxybutyryl-CoA epimerase / enoyl-CoA isomerase: fadB.
19. (S)-3-Hydroxyoctanoyl-CoA <=> 3-Oxooctanoyl-CoA. (S)-3-Hydroxyoctanoyl-CoA + NAD+ <=> 3-Oxooctanoyl-CoA + NADH + H+ (R04745, EC 1.1.1.35). Catalysed by 3-hydroxyacyl-CoA dehydrogenase / enoyl-CoA hydratase / 3-hydroxybutyryl-CoA epimerase / enoyl-CoA isomerase: fadB.
20. 3-Oxooctanoyl-CoA <=> Hexanoyl-CoA + Acetyl-CoA. Hexanoyl-CoA + Acetyl-CoA <=> CoA + 3-Oxooctanoyl-CoA (R04747, EC 2.3.1.16). Catalysed by acetyl-CoA acyltransferase: fadA.
21. Hexanoyl-CoA => trans-Hex-2-enoyl-CoA. Hexanoyl-CoA + FAD <=> trans-Hex-2-enoyl-CoA + FADH2 (R04751, EC 1.3.8.1). Catalysed by butyryl-CoA dehydrogenase: MTO68_11900.
22. trans-Hex-2-enoyl-CoA <=> (S)-Hydroxyhexanoyl-CoA. (S)-Hydroxyhexanoyl-CoA <=> trans-Hex-2-enoyl-CoA + H2O (R04749, EC 4.2.1.17). Catalysed by 3-hydroxyacyl-CoA dehydrogenase / enoyl-CoA hydratase / 3-hydroxybutyryl-CoA epimerase / enoyl-CoA isomerase: fadB.
23. (S)-Hydroxyhexanoyl-CoA <=> 3-Oxohexanoyl-CoA. (S)-Hydroxyhexanoyl-CoA + NAD+ <=> 3-Oxohexanoyl-CoA + NADH + H+ (R04748, EC 1.1.1.35). Catalysed by 3-hydroxyacyl-CoA dehydrogenase / enoyl-CoA hydratase / 3-hydroxybutyryl-CoA epimerase / enoyl-CoA isomerase: fadB.
24. 3-Oxohexanoyl-CoA <=> Butanoyl-CoA + Acetyl-CoA. Acetyl-CoA + Butanoyl-CoA <=> CoA + 3-Oxohexanoyl-CoA (R01177, EC 2.3.1.16). Catalysed by acetyl-CoA acyltransferase: fadA.
25. Butanoyl-CoA <=> Crotonoyl-CoA. Butanoyl-CoA + FAD <=> FADH2 + Crotonoyl-CoA (R01175, EC 1.3.8.1). Catalysed by butyryl-CoA dehydrogenase: MTO68_11900.
26. Crotonoyl-CoA <=> (S)-3-Hydroxybutanoyl-CoA. (S)-3-Hydroxybutanoyl-CoA <=> Crotonoyl-CoA + H2O (R03026, EC 4.2.1.17). Catalysed by 3-hydroxyacyl-CoA dehydrogenase / enoyl-CoA hydratase / 3-hydroxybutyryl-CoA epimerase / enoyl-CoA isomerase: fadB.
27. (S)-3-Hydroxybutanoyl-CoA <=> Acetoacetyl-CoA. (S)-3-Hydroxybutanoyl-CoA + NAD+ <=> Acetoacetyl-CoA + NADH + H+ (R01975, EC 1.1.1.35). Catalysed by 3-hydroxyacyl-CoA dehydrogenase / enoyl-CoA hydratase / 3-hydroxybutyryl-CoA epimerase / enoyl-CoA isomerase: fadB.
28. Acetoacetyl-CoA <=> Acetyl-CoA. 2 Acetyl-CoA <=> CoA + Acetoacetyl-CoA (R00238, EC 2.3.1.16). Catalysed by acetyl-CoA acyltransferase: fadA.

## Further reactions
Acetyl-[acyl-carrier protein] + Malonyl-[acyl-carrier protein] => Acetoacetyl-[acp]. Acetyl-[acyl-carrier protein] + Malonyl-[acyl-carrier protein] <=> Acetoacetyl-[acp] + CO2 + Acyl-carrier protein (R04355, EC 2.3.1.41). Catalysed by 3-oxoacyl-[acyl-carrier-protein] synthase I: MTO68_18765.
Butyryl-[acp] + Malonyl-[acyl-carrier protein] => 3-Oxohexanoyl-[acp]. Butyryl-[acp] + Malonyl-[acyl-carrier protein] <=> 3-Oxohexanoyl-[acp] + CO2 + Acyl-carrier protein (R04952, EC 2.3.1.41). Catalysed by 3-oxoacyl-[acyl-carrier-protein] synthase I: MTO68_18765.
Hexanoyl-[acp] + Malonyl-[acyl-carrier protein] => 3-Oxooctanoyl-[acp]. Hexanoyl-[acp] + Malonyl-[acyl-carrier protein] <=> 3-Oxooctanoyl-[acp] + CO2 + Acyl-carrier protein (R04957, EC 2.3.1.41). Catalysed by 3-oxoacyl-[acyl-carrier-protein] synthase I: MTO68_18765.
Octanoyl-[acp] + Malonyl-[acyl-carrier protein] => 3-Oxodecanoyl-[acp]. Octanoyl-[acp] + Malonyl-[acyl-carrier protein] <=> 3-Oxodecanoyl-[acp] + CO2 + Acyl-carrier protein (R04960, EC 2.3.1.41). Catalysed by 3-oxoacyl-[acyl-carrier-protein] synthase I: MTO68_18765.
Decanoyl-[acp] + Malonyl-[acyl-carrier protein] => 3-Oxododecanoyl-[acp]. Decanoyl-[acp] + Malonyl-[acyl-carrier protein] <=> 3-Oxododecanoyl-[acp] + CO2 + Acyl-carrier protein (R04963, EC 2.3.1.41). Catalysed by 3-oxoacyl-[acyl-carrier-protein] synthase I: MTO68_18765.
Dodecanoyl-[acyl-carrier protein] + Malonyl-[acyl-carrier protein] => 3-Oxotetradecanoyl-[acp]. Dodecanoyl-[acyl-carrier protein] + Malonyl-[acyl-carrier protein] <=> 3-Oxotetradecanoyl-[acp] + CO2 + Acyl-carrier protein (R04726, EC 2.3.1.41). Catalysed by 3-oxoacyl-[acyl-carrier-protein] synthase I: MTO68_18765.
Tetradecanoyl-[acp] + Malonyl-[acyl-carrier protein] => 3-Oxohexadecanoyl-[acp]. Tetradecanoyl-[acp] + Malonyl-[acyl-carrier protein] <=> 3-Oxohexadecanoyl-[acp] + CO2 + Acyl-carrier protein (R04968, EC 2.3.1.41). Catalysed by 3-oxoacyl-[acyl-carrier-protein] synthase I: MTO68_18765.
Acetyl-CoA => Malonyl-CoA. ATP + Acetyl-CoA + HCO3- <=> ADP + Orthophosphate + Malonyl-CoA (R00742, EC 6.4.1.2). Catalysed by acetyl-CoA carboxylase, biotin carboxylase subunit: accC (MTO68_12905); acetyl-CoA carboxylase carboxyl transferase subunit beta: accD (MTO68_19515).
Hexadecanoyl-[acp] => 3-Oxostearoyl-[acp]. Hexadecanoyl-[acp] + Malonyl-[acyl-carrier protein] <=> 3-Oxostearoyl-[acp] + Acyl-carrier protein + CO2 (R07762, EC 2.3.1.41). Catalysed by 3-oxoacyl-[acyl-carrier-protein] synthase I: MTO68_18765.

## Modules complete in this genome
beta-Oxidation (M00087)
